Organism: Escherichia coli HS
Category: Metabolite Pathway / Metabolic
Propagated by homology from SMP0002063

Summary
Fructosamines are compounds that result from glycation reactions between a sugar and a primary amine, followed by isomerization via the Amadori rearrangement. In fructoselysine degradation, fructoselysine firstly converts to 1-[(5-Amino-5-carboxypentyl)amino]-1-deoxyfructose by protein frlC, and then 1-[(5-Amino-5-carboxypentyl)amino]-1-deoxyfructose is transformed to fructoselysine-6-phosphate by fructoselysine kinase which is powered by ATP. Fructoselysine-6-phosphate finally degrades to β-D-Glucose 6-phosphate and L-lysine by fructoselysine 6-phosphate deglycase.

References
PMID 9278503, PMID 16397293, PMID 16738553, PMID 12147680

Pathway: Fructoselysine and Psicoselysine Degradation (SMP0501555, PW527331)